Glycine, serine and threonine metabolism in an organism or community that the file does not name
Subsystem of bin9.mdl (vicru93/Community-scale-metabolic-modelling-in-AD), a genome-scale metabolic model of an organism or community that the file does not name. It holds 21 reactions and 43 genes.
The model file names no subsystems; reactions are grouped by the subsystem or pathway that their identifiers have in BiGG, VMH, KEGG or MetaCyc, so a group may be only a fragment of its pathway.

1. ATP:L-aspartate 4-phosphotransferase, EC 2.7.2.4
   ATP + L-Aspartate <-> ADP + 4-Phospho-L-aspartate  (cytosol)
   Genes: Bifidobacterium_thermacidophilum.CDS.1740_mRNA and Bifidobacterium_thermacidophilum.CDS.1739_mRNA and Bifidobacterium_thermacidophilum.CDS.1739 and Bifidobacterium_thermacidophilum.CDS.1740

2. L-Aspartate-4-semialdehyde:NADP+ oxidoreductase (phosphorylating), EC 1.2.1.11
   NADPH + H+ + 4-Phospho-L-aspartate -> NADP + Phosphate + L-Aspartate4-semialdehyde  (cytosol)
   Genes: Bifidobacterium_thermacidophilum.CDS.1738_mRNA and Bifidobacterium_thermacidophilum.CDS.1738

3. L-Homoserine:NAD+ oxidoreductase, EC 1.1.1.3
   NAD + L-Homoserine <-> NADH + H+ + L-Aspartate4-semialdehyde  (cytosol)
   Genes: Bifidobacterium_thermacidophilum.CDS.866 and Bifidobacterium_thermacidophilum.CDS.866_mRNA

4. L-Homoserine:NADP+ oxidoreductase, EC 1.1.1.3
   NADP + L-Homoserine <-> NADPH + H+ + L-Aspartate4-semialdehyde  (cytosol)
   Genes: Bifidobacterium_thermacidophilum.CDS.866 and Bifidobacterium_thermacidophilum.CDS.866_mRNA

5. ATP:(R)-glycerate 3-phosphotransferase, EC 2.7.1.31
   ATP + Glycerate -> ADP + H+ + 3-Phosphoglycerate  (cytosol)
   Genes: Bifidobacterium_thermacidophilum.CDS.694_mRNA and Bifidobacterium_thermacidophilum.CDS.694

6. 3-Phospho-D-glycerate:NAD+ 2-oxidoreductase, EC 1.1.1.95
   NAD + 3-Phosphoglycerate <-> NADH + H+ + 3-Phosphonooxypyruvate  (cytosol)
   Genes: Bifidobacterium_thermacidophilum.CDS.1829 and Bifidobacterium_thermacidophilum.CDS.1650 and Bifidobacterium_thermacidophilum.CDS.1829_mRNA and Bifidobacterium_thermacidophilum.CDS.1871_mRNA and Bifidobacterium_thermacidophilum.CDS.1650_mRNA and Bifidobacterium_thermacidophilum.CDS.1871

7. 3-Phosphoserine:2-oxoglutarate aminotransferase, EC 2.6.1.52
   2-Oxoglutarate + phosphoserine <-> L-Glutamate + 3-Phosphonooxypyruvate  (cytosol)
   Genes: Bifidobacterium_thermacidophilum.CDS.1343_mRNA and Bifidobacterium_thermacidophilum.CDS.1343

8. ATP:L-homoserine O-phosphotransferase, EC 2.7.1.39
   ATP + L-Homoserine -> ADP + H+ + O-Phospho-L-homoserine  (cytosol)
   Genes: Bifidobacterium_thermacidophilum.CDS.867_mRNA and Bifidobacterium_thermacidophilum.CDS.867

9. O-phospho-L-homoserine phosphate-lyase (adding water;L-threonine-forming), EC 4.2.3.1, 4.2.99.2
   H2O + O-Phospho-L-homoserine -> Phosphate + L-Threonine  (cytosol)
   Genes: Bifidobacterium_thermacidophilum.CDS.1036 and Bifidobacterium_thermacidophilum.CDS.1036_mRNA

10. L-threonine ammonia-lyase (2-oxobutanoate-forming), EC 4.3.1.19
   L-Threonine -> NH3 + 2-Oxobutyrate  (cytosol)
   Genes: Bifidobacterium_thermacidophilum.CDS.928

11. L-threonine acetaldehyde-lyase (glycine-forming), EC 4.1.2.5
   L-Threonine <-> Glycine + Acetaldehyde  (cytosol)
   Genes: Bifidobacterium_thermacidophilum.CDS.1621 and Bifidobacterium_thermacidophilum.CDS.1621_mRNA

12. L-Allothreonine acetaldehyde-lyase, EC 4.1.2.48, 4.1.2.5, 4.1.2.49
   L-Allothreonine <-> Glycine + Acetaldehyde  (cytosol)
   Genes: Bifidobacterium_thermacidophilum.CDS.1621 and Bifidobacterium_thermacidophilum.CDS.1621_mRNA

13. Succinyl-CoA:glycine C-succinyl-transferase(decarboxylating), EC 2.3.1.37
   Glycine + H+ + Succinyl-CoA -> CoA + CO2 + 5-Aminolevulinate  (cytosol)

14. O-phospho-L-serine phosphohydrolase, EC 3.1.3.3
   H2O + phosphoserine -> Phosphate + L-Serine  (cytosol)
   Genes: Bifidobacterium_thermacidophilum.CDS.1459_mRNA and Bifidobacterium_thermacidophilum.CDS.1459

15. L-serine ammonia-lyase, EC 4.3.1.17, 4.3.1.19
   L-Serine -> NH3 + Pyruvate  (cytosol)
   Genes: Bifidobacterium_thermacidophilum.CDS.928 or Bifidobacterium_thermacidophilum.CDS.1696

16. L-serine hydro-lyase [adding 1-C-(indol-3-yl)glycerol 3-phosphate; L-tryptophan and glyceraldehyde-3-phosphate-forming], EC 4.2.1.20
   L-Serine + Indoleglycerol phosphate -> H2O + L-Tryptophan + Glyceraldehyde3-phosphate  (cytosol)
   Genes: Bifidobacterium_thermacidophilum.CDS.227 and Bifidobacterium_thermacidophilum.CDS.228_mRNA and Bifidobacterium_thermacidophilum.CDS.228 and Bifidobacterium_thermacidophilum.CDS.227_mRNA

17. L-serine hydro-lyase (adding homocysteine; L-cystathionine-forming), EC 4.2.1.22
   L-Serine + Homocysteine <-> H2O + (2R)-2-azaniumyl-4-{[(2R)-2-azaniumyl-2-carboxylatoethyl]sulfanyl}butanoate  (cytosol)
   Genes: Bifidobacterium_thermacidophilum.CDS.1653_mRNA and Bifidobacterium_thermacidophilum.CDS.1653

18. S-aminomethyldihydrolipoylprotein:(6S)-tetrahydrofolate aminomethyltransferase (ammonia-forming), EC 2.1.2.10
   Tetrahydrofolate + S-Aminomethyldihydrolipoylprotein -> NH3 + 5-10-Methylenetetrahydrofolate + Dihydrolipolprotein  (cytosol)
   Genes: Bifidobacterium_thermacidophilum.CDS.1429_mRNA and Bifidobacterium_thermacidophilum.CDS.1429

19. dihydrolipoylprotein:NAD+ oxidoreductase, EC 1.8.1.4
   NAD + Dihydrolipolprotein <-> NADH + H+ + Lipoylprotein  (cytosol)
   Genes: Bifidobacterium_thermacidophilum.CDS.988_mRNA and Bifidobacterium_thermacidophilum.CDS.988

20. L-cystathionine cysteine-lyase (deaminating; 2-oxobutanoate-forming), EC 4.4.1.1
   H2O + Cystathionine -> NH3 + L-Cysteine + 2-Oxobutyrate  (cytosol)
   Genes: Bifidobacterium_thermacidophilum.CDS.699_mRNA and Bifidobacterium_thermacidophilum.CDS.1654 and Bifidobacterium_thermacidophilum.CDS.1654_mRNA and Bifidobacterium_thermacidophilum.CDS.699

21. choline dehydrogenase, EC 1.1.1.1
   NAD + Choline <-> NADH + H+ + Betaine aldehyde  (cytosol)
   Genes: Bifidobacterium_thermacidophilum.CDS.624